Lipoic acid metabolism in Prochlorococcus marinus (strain NATL1A)
Subsystem of Path2Models BMID000000141506, a genome-scale metabolic model of Prochlorococcus marinus (strain NATL1A). It holds 6 reactions and 4 genes.
The model assigns no subsystems; reactions are grouped by the KEGG pathway of their KEGG reaction, so a group may be only a fragment of its pathway. Arrows are two-way because the pipeline did not curate directions.

reaction | equation | compartment | EC | gene rule | PMID
MNXR60509_i: R07771 | AMP + a [lipoyl-carrier protein] N6-lipoyl-L-lysine <-> lipoyl-AMP(1-) + apoprotein | intracellular | 2.7.7.63 | NATL1_05941 | -
MNXR8719_i: ATP:lipoate adenylyltransferase | H(+) + lipoate + ATP <-> diphosphate(3-) + lipoyl-AMP(1-) | intracellular | 2.7.7.63 | NATL1_05941 | -
MNXR60508_i: lipoyl-[acp]:protein N6-lipoyltransferase | holo-[acyl-carrier protein] + a [lipoyl-carrier protein] N6-lipoyl-L-lysine <-> Lipoyl-[acp] + apoprotein | intracellular | 2.3.1.181 | NATL1_04531 | -
MNXR60507_i: octanoyl-[acp]:sulfur sulfurtransferase | 2 5'-deoxyadenosine + 2 L-methionine zwitterion + Lipoyl-[acp] <-> 2 S-adenosyl-L-methionine + 2 a sulfur acceptor + octanoyl-[acyl-carrier protein] | intracellular | 2.8.1.8 | NATL1_14841 or NATL1_19551 | -
MNXR60506_i: protein N6-(octanoyl)lysine:sulfur sulfurtransferase | 2 5'-deoxyadenosine + 2 L-methionine zwitterion + a [lipoyl-carrier protein] N6-lipoyl-L-lysine <-> 2 S-adenosyl-L-methionine + Protein N6-(octanoyl)lysine + 2 a sulfur acceptor | intracellular | 2.8.1.8 | NATL1_14841 or NATL1_19551 | -
MNXR48828_i: octanoyl-[acp]:protein N6-octanoyltransferase | apoprotein + octanoyl-[acyl-carrier protein] <-> Protein N6-(octanoyl)lysine + holo-[acyl-carrier protein] | intracellular | 2.3.1.181 | NATL1_04531 | -